One subsystem of 1041522.3 (emmamglass/ProbioticsAndWomensHealth), a genome-scale metabolic model of Mycobacterium colombiense CECT 3035: 32 reactions and 124 genes.
The model file names no subsystems; reactions are grouped by the subsystem or pathway that their identifiers have in BiGG, VMH, KEGG or MetaCyc, so a group may be only a fragment of its pathway.
Gene identifiers with a prefix, such as cser:CCO03_03485, appear to be sequence matches in KEGG and can belong to other species.

- Hippurate + H2O <=> Glycine + Benzoate in the cytosol. N-Benzoylglycine amidohydrolase (EC 3.5.1.32), encoded by cser:CCO03_03485 or buf:D8682_18605.
- (3S)-3-Hydroxyadipyl-CoA <=> 5-Carboxy-2-pentenoyl-CoA + H2O in the cytosol. 2,3-Dehydroadipyl-Coa Hydratase (EC 4.2.1.17), encoded by mmal:CKJ54_08380 or mit:OCO_09560 or mia:OCU_34070 or gpo:GPOL_c25240 or mfj:MFLOJ_30940 or rav:AAT18_04020 or mchi:AN480_02875 or mhas:MHAS_00736 or sok:D0B54_16600 or mav:MAV_2954 or mye:AB431_01850 or mfj:MFLOJ_07420 or mhad:B586_03625 or dex:HWD60_13890 or mpa:MAP_4136 or mmm:W7S_17590 or psuu:Psuf_059200 or mit:OCO_11930 or mit:OCO_43910 or mit:OCO_07210 or myo:OEM_11110 or mit:OCO_45890 or mit:OCO_27820 or mmal:CKJ54_03765 or myo:OEM_14500 or mmal:CKJ54_07475 or mavi:RC58_00540 or mia:OCU_09020 or mmal:CKJ54_02520 or mia:OCU_08540 or mmal:CKJ54_08285 or mdu:MDUV_10150 or mav:MAV_0247 or mhas:MHAS_03101 or mmal:CKJ54_17920 or mao:MAP4_2839 or mxe:MYXE_08310 or myo:OEM_37940 or mmv:MYCMA_0431 or mav:MAV_3307 or mmal:CKJ54_02690 or mcht:MCHIJ_42380 or gpo:GPOL_c25210 or mmm:W7S_16850 or mit:OCO_44260.
- (5Z)-7-carboxy-3-oxohept-5-enoyl-CoA + CoA <=> Acetyl-CoA + 5-Carboxy-2-pentenoyl-CoA in the cytosol. 3-oxo-5,6-dehydrosuberyl-CoA thiolase (EC 2.3.1.16), encoded by aalg:AREALGSMS7_02917 or maqu:Maq22A_1p36215 or tab:CIG75_18120 or gpo:GPOL_c25190 or amd:AMED_3129 or mmal:CKJ54_08300 or drg:H9K76_14735 or nca:Noca_4107 or aoi:AORI_2881 or bne:DA69_10250 or mpa:MAP_2397 or myo:OEM_17190 or psuu:Psuf_001480 or zdf:AN401_12605 or keb:GXN75_03350.
- Acetyl-CoA + Succinyl-CoA <=> 3-Oxoadipyl-CoA + CoA in the cytosol. Succinyl-CoA:acetyl-CoA C-acyltransferase (EC 2.3.1.-, 2.3.1.16, 2.3.1.174), encoded by mshg:MSG_03241 or mmal:CKJ54_19175 or mmm:W7S_03540 or rav:AAT18_09990 or mia:OCU_11800 or myo:OEM_07820 or amd:AMED_7190 or mshg:MSG_01740.
- NAD + (3S)-3-Hydroxyadipyl-CoA <=> NADH + H+ + 3-Oxoadipyl-CoA in the cytosol. 3-Hydroxyadipyl-Coa Dehydrogenase (EC 1.1.1.157, 1.1.1.35), encoded by mmal:CKJ54_21755 or mia:OCU_08540.
- NAD + CoA + Acetaldehyde <=> NADH + Acetyl-CoA + H+ in the cytosol. Acetaldehyde Dehydrogenase (Acetylating) (EC 1.2.1.10), encoded by mit:OCO_14620.
- 2-Oxepin-2(3H)-ylideneacetyl-CoA => 2-(1,2-Epoxy-1,2-dihydrophenyl)acetyl-CoA in the cytosol. 2-(1,2-Epoxy-1,2-Dihydrophenyl)Acetyl-Coa Isomerase (EC 5.3.3.18), encoded by aalg:AREALGSMS7_02917 or maqu:Maq22A_1p36215 or tab:CIG75_18120 or gpo:GPOL_c25190 or amd:AMED_3129 or mmal:CKJ54_08300 or drg:H9K76_14735 or nca:Noca_4107 or aoi:AORI_2881 or bne:DA69_10250 or mpa:MAP_2397 or myo:OEM_17190 or psuu:Psuf_001480 or zdf:AN401_12605 or keb:GXN75_03350.
- L-Glutamate + Phenylpyruvate <=> 2-Oxoglutarate + L-Phenylalanine in the cytosol. Phenylalanine Transaminase (EC 2.6.1.1, 2.6.1.5, 2.6.1.57), encoded by mia:OCU_30190 or mia:OCU_42880 or mir:OCQ_21050 or dge:Dgeo_1627 or mmal:CKJ54_01200.
- O2 + L-Phenylalanine => H2O + CO2 + 2-Phenylacetamide in the cytosol. L-Phenylalanine:Oxygen Oxidoreductase (Decarboxylating) (EC 1.11.1.21, 1.11.1.7, 1.13.12.9), encoded by mav:MAV_2753.
- 2-Phenylacetamide + H2O + H+ <=> PACT + NH3 in the cytosol. 2-phenylacetamide amidohydrolase (EC 3.5.1.4), encoded by mao:MAP4_3284 or lagg:B0E33_10030 or mchi:AN480_18915 or mav:MAV_2032 or mchi:AN480_07575.
- ATP + CoA + PACT => PPi + AMP + 2 H+ + Phenylacetyl-CoA in the cytosol. Phenylacetate-Coa Ligase (EC 6.2.1.30), encoded by dwd:DSCW_47150 or amd:AMED_3821.
- Phenylacetyl-CoA + H2O => 2-phenylacetate + CoA + H+ in the cytosol. R09840 (EC 3.1.2.-), encoded by ndk:I601_0366 or mrh:MycrhN_4958 or mye:AB431_00465 or fre:Franean1_3939.
- NADPH + O2 + H+ + Phenylacetyl-CoA => H2O + NADP + 2-(1,2-Epoxy-1,2-dihydrophenyl)acetyl-CoA in the cytosol. Phenylacetyl-Coa:Oxygen Oxidoreductase (1,2-Epoxidizing) (EC 1.14.13.149), encoded by pch:EY04_25445 or ndk:I601_2864 or aeb:C6I20_03080 or samy:DB32_005349 or npn:JI59_20045.
- H2O + 2 Chinone + Phenylacetyl-CoA <=> Phenylglyoxylyl-CoA + 2 Quinol in the cytosol. phenylacetyl-CoA:quinone oxidoreductase (EC 1.17.5.1), encoded by azd:CDA09_15515.
- H2O + Phenylglyoxylyl-CoA => Benzoylformate + CoA + H+ in the cytosol. phenylglyoxylyl-CoA hydrolase (EC 3.1.2.25), encoded by azd:CDA09_15515.
- H2O + NAD + alpha-Tolualdehyde <=> NADH + H+ + PACT in the cytosol. Aldehyde Dehydrogenase (Phenylacetaldehyde, Nad) (EC 1.2.1.39, 1.2.1.5), encoded by mia:OCU_25790 or mav:MAV_2101.
- Pyruvate + Acetaldehyde <=> 4-Hydroxy-2-oxovalerate in the cytosol. 4-Hydroxy-2-Oxopentanoate Pyruvate-Lyase (Acetaldehyde-Forming) (EC 4.1.3.39), encoded by mmc:Mmcs_4659.
- Oxopent-4-enoate + H2O <=> 4-Hydroxy-2-oxovalerate in the cytosol. 2-oxopent-4-enoate hydratase (EC 4.2.1.80), encoded by mit:OCO_05350.
- (E)-Cinnamate + NADH + O2 + H+ => cis-3-(3-Carboxyethenyl)-3,5-cyclohexadiene-1,2-diol + NAD in the cytosol. trans-Cinnamate,NADH:oxygen oxidoreductase (2,3-hydroxylating) (EC 1.14.12.19), encoded by rub:GBA63_09830 or myo:OEM_25310 or mmal:CKJ54_20830 or mmai:sS8_2519.
- NAD + cis-3-(3-Carboxyethenyl)-3,5-cyclohexadiene-1,2-diol => 2,3-dihydroxicinnamic acid + NADH + H+ in the cytosol. (2E)-3-(Cis-5,6-Dihydroxycyclohexa-1,3-Dien-1-Yl)Prop-2-Enoate:Nad+ Oxidoreductase (EC 1.3.1.87), encoded by mpa:MAP_2736.
- O2 + 2,3-dihydroxicinnamic acid => 2-Hydroxy-6-ketononatrienedioate + H+ in the cytosol. 2,3-dihydroxycinnamate 1,2-dioxygenase (EC 1.13.11.16), encoded by mmal:CKJ54_03680.
- 2-Hydroxy-6-ketononatrienedioate + H2O => Oxopent-4-enoate + H+ + Fumarate in the cytosol. 2-hydroxy-6-ketononotrienedioate hydrolase (EC 3.7.1.-, 3.7.1.14), encoded by mmm:W7S_03890 or niw:Nisw_08475 or mfj:MFLOJ_42990 or scu:SCE1572_28500 or tcu:Tcur_3522.
- Caffeoyl-CoA + S-Adenosyl-L-methionine <=> Feruloyl-CoA + S-Adenosyl-homocysteine + H+ in the cytosol. Caffeoyl-CoA O-methyltransferase (EC 2.1.1.104), encoded by strc:AA958_08095 or rrs:RoseRS_2965 or tco:Theco_1395 or opr:Ocepr_0065.
- Dihydro-3-coumaric acid + NADH + O2 + H+ => 2,3-Dihydroxyphenylpropanoate + H2O + NAD in the cytosol. 3-(3-Hydroxyphenyl)Propanoate,Nadh:Oxygen Oxidoreductase (2-Hydroxylating) (EC 1.14.13.127), encoded by myo:OEM_07420 or aab:A4R43_34660 or mavi:RC58_10710 or srt:Srot_1726 or roo:G5S37_12710.
- O2 + 2,3-Dihydroxyphenylpropanoate => H+ + 2-Hydroxy-6-oxonona-2,4-diene-1,9-dioate in the cytosol. 2,3-dihydroxypheylpropionate 1,2-dioxygenase (EC 1.13.11.16), encoded by mmal:CKJ54_03680.
- 2-Hydroxy-6-oxonona-2,4-diene-1,9-dioate + H2O => Succinate + H+ + Oxopent-4-enoate in the cytosol. 2-Hydroxy-6-Oxonona-2,4-Diene-1,9-Dioate Succinylhydrolase (EC 3.7.1.-, 3.7.1.14), encoded by mmm:W7S_03890 or niw:Nisw_08475 or mfj:MFLOJ_42990 or scu:SCE1572_28500 or tcu:Tcur_3522.
- 3-Coumaric acid + NADH + O2 + H+ => 2,3-dihydroxicinnamic acid + H2O + NAD in the cytosol. (2E)-3-(3-Hydroxyphenyl)Prop-2-Enoate,Nadh:Oxygen Oxidoreductase (2-Hydroxylating) (EC 1.14.13.127), encoded by myo:OEM_07420 or aab:A4R43_34660 or mavi:RC58_10710 or srt:Srot_1726 or roo:G5S37_12710.
- NADH + H+ + (E)-Cinnamate <=> Phenylpropanoate + NAD in the cytosol. Phenylpropanoate:NAD+ delta2-oxidoreductase (EC 1.3.1.31), encoded by doe:DENOEST_0777.
- Phenylpropanoate + NADH + O2 + H+ => cis-3-(3-carboxyethyl)-3,5-cyclohexadiene-1,2-diol + NAD in the cytosol. 3-phenylpropanoate,NADH:oxygen oxidoreductase (2,3-hydroxylating) (EC 1.14.12.19), encoded by rub:GBA63_09830 or myo:OEM_25310 or mmal:CKJ54_20830 or mmai:sS8_2519.
- NAD + cis-3-(3-carboxyethyl)-3,5-cyclohexadiene-1,2-diol => NADH + H+ + 2,3-Dihydroxyphenylpropanoate in the cytosol. 3-(Cis-5,6-Dihydroxycyclohexa-1,3-Dien-1-Yl)Propanoate:Nad+ Oxidoreductase (EC 1.3.1.87), encoded by mpa:MAP_2736.
- O2 + Phenylpyruvate => 2-Hydroxyphenylacetate + CO2 in the cytosol. Phenylpyruvate Dioxygenase (EC 1.13.11.27), encoded by tbc:A0O31_00105 or paut:Pdca_45190.
- Phenethylamine + H2O + O2 => alpha-Tolualdehyde + NH3 + H2O2 in the cytosol. Aminephen-Rxn.P (EC 1.4.3.21, 1.4.3.4, 1.4.3.6), encoded by mmal:CKJ54_18585 or mfj:MFLOJ_47730.

Subsystem: Phenylalanine metabolism